AGORA2 Staphylococcus aureus subsp aureus VRS1: Citric acid cycle
Organism: Staphylococcus aureus subsp aureus VRS1
21 reactions and 21 genes.

- Citrate <=> cis-Aconitate + H2O in the cytosol. aconitase (half-reaction A, Citrate hydro-lyase) (EC 4.2.1.3), encoded by MQA_RS11670 and unknown gene.
- cis-Aconitate + H2O <=> Isocitrate in the cytosol. aconitase (half-reaction B, Isocitrate hydro-lyase) (EC 4.2.1.3), encoded by unknown gene and MQA_RS11670.
- Isocitrate + NAD+ => 2-Oxoglutarate + CO2 + NADH in the cytosol. isocitrate dehydrogenase NAD irreversible, no gene assigned.
- CO2 + Reduced ferredoxin + Succinyl-CoA <=> 2-Oxoglutarate + CoA + Oxidized ferredoxin + H+ in the cytosol. 2-oxoglutarate synthase (rev) (EC 1.2.7.3), encoded by MQA_RS11365 or MQA_RS11370.
- 2-Oxoglutarate + H+ + Thiamine diphosphate => 3-Carboxy-1-hydroxypropyl-ThPP + CO2 in the cytosol. 2-oxoglutarate dehydrogenase (EC 1.2.4.2), encoded by 1116214.3.1283_12.peg or 1116214.3.1284_11.peg.
- 3-Carboxy-1-hydroxypropyl-ThPP + lipoamide <=> S-Succinyldihydrolipoamide + Thiamine diphosphate in the cytosol. 3-Carboxy-1-hydroxypropyl-ThPP:lipoamide (EC 1.2.4.2), encoded by 1116214.3.1283_12.peg or 1116214.3.1284_11.peg.
- Isocitrate + NADP+ => 2-Oxoglutarate + CO2 + NADPH in the cytosol. Isocitrate Dehydrogenase (NADP) (EC 1.1.1.42), encoded by 1116214.3.1598_7.peg.
- Citrate + CoA + H+ <=> Acetyl-CoA + H2O + Oxaloacetate in the cytosol. Oxaloacetate synthase, reversible (EC 2.3.3.1, 2.3.3.3, 4.1.3.7), encoded by 1116214.3.1599.peg.
- L-malate + NAD+ <=> H+ + NADH + Oxaloacetate in the cytosol. Malate Dehydrogenase (EC 1.1.1.299, 1.1.1.37), encoded by 1116214.3.192_38.peg.
- ATP + Oxaloacetate => ADP + CO2 + Phosphoenolpyruvate in the cytosol. phosphoenolpyruvate carboxykinase (EC 4.1.1.49), encoded by 1116214.3.1689_20.peg.
- FADH2 + Ubiquinone-8 <=> FAD + Ubiquinol-8 in the cytosol. succinate dehyrdogenase (EC 1.3.99.1), encoded by (MQA_RS10665 and MQA_RS10660) or MQA_RS10655.
- Fumarate + Ubiquinol-8 => Ubiquinone-8 + Succinate in the cytosol. fumarate reductase (EC 1.3.99.1), no gene assigned.
- FAD + Succinate <=> FADH2 + Fumarate in the cytosol. succinate dehydrogenase (EC 1.3.5.2), encoded by MQA_RS10655 and MQA_RS10665 and MQA_RS10660.
- Fumarate + H2O <=> L-malate in the cytosol. Fumarase (EC 4.2.1.2), encoded by 1116214.3.1748_36.peg.
- FAD + L-malate => FADH2 + Oxaloacetate in the cytosol. (S)-Malate:FAD oxidoreductase, irreversible, encoded by MQA_RS17985 or MQA_RS16785.
- L-malate + Ubiquinone-8 => Oxaloacetate + Ubiquinol-8 in the cytosol. Malate dehydrogenase (ubiquinone 8 as acceptor) (EC 1.1.5.4), encoded by 1116214.3.2229_40.peg.
- L-malate + Menaquinone 8 => Menaquinol 8 + Oxaloacetate in the cytosol. Malate dehydrogenase (menaquinone 8 as acceptor) (EC 1.1.5.4), encoded by 1116214.3.2229_40.peg.
- Ubiquinone-8 + Succinate => Fumarate + Ubiquinol-8 in the cytosol. succinate dehydrogenase (irreversible) (EC 1.3.5.2), encoded by 1116214.3.1016_32.peg or 1116214.3.1017_27.peg or 1116214.3.1018_28.peg.
- Menaquinone 8 + Succinate => Fumarate + Menaquinol 8 in the cytosol. succinate dehydrogenase (irreversible) (menaquinone8), encoded by 1116214.3.1016_32.peg or 1116214.3.1017_27.peg or 1116214.3.1018_28.peg.
- ATP + CoA + Succinate <=> ADP + phosphate + Succinyl-CoA in the cytosol. succinyl-CoA synthetase (ADP-forming) (EC 6.2.1.5), encoded by 1116214.3.1114_21.peg or 1116214.3.1115_20.peg.
- dihydrolipoamide + Succinyl-CoA => S-Succinyldihydrolipoamide + CoA in the cytosol. succinyl-CoA:enzyme N6-(dihydrolipoyl)lysine S-succinyltransferase, irreversible, encoded by 1116214.3.1283_12.peg or 1116214.3.1284_11.peg.